KB18 (AGStecher/OMM12-Resource): phosphatidylcholine acyl editing
Organism: Acutalibacter muris
33 reactions and 1 gene.

1. Butanoate:CoA ligase (AMP-forming), EC 6.2.1.2, 6.2.1.3
   ATP + CoA + Butyrate → H+ + AMP + PPi + Butyryl-CoA  (cytosol)
   Genes: QQR29184_1
   KEGG R01176; MetaNetX MNXR106852

2. Palmitate:CoA ligase (AMP-forming), EC 6.2.1.2, 6.2.1.3
   ATP + CoA + Palmitate → H+ + AMP + PPi + Palmitoyl-CoA  (cytosol)
   Genes: QQR29184_1
   KEGG R01280; MetaNetX MNXR99153

3. FACOAL140(ISO), EC 6.2.1.2, 6.2.1.3
   ATP + CoA + fa1 → AMP + PPi + fa1coa  (cytosol)
   Genes: QQR29184_1

4. FACOAL150(anteiso), EC 6.2.1.2, 6.2.1.3
   ATP + CoA + fa4 → AMP + PPi + fa4coa  (cytosol)
   Genes: QQR29184_1

5. FACOAL150(ISO), EC 6.2.1.2, 6.2.1.3
   ATP + CoA + fa3 → AMP + PPi + fa3coa  (cytosol)
   Genes: QQR29184_1

6. FACOAL160(ISO), EC 6.2.1.2, 6.2.1.3
   ATP + CoA + fa6 → AMP + PPi + fa6coa  (cytosol)
   Genes: QQR29184_1

7. FACOAL170(anteiso), EC 6.2.1.2, 6.2.1.3
   ATP + CoA + fa12 → AMP + PPi + fa12coa  (cytosol)
   Genes: QQR29184_1

8. FACOAL170(ISO), EC 6.2.1.2, 6.2.1.3
   ATP + CoA + fa11 → AMP + PPi + fa11coa  (cytosol)
   Genes: QQR29184_1

9. acyl-coenzyme A ligase, EC 6.2.1.2, 6.2.1.3
   ATP + CoA + Myristic acid → H+ + AMP + PPi + Myristoyl-CoA  (cytosol)
   Genes: QQR29184_1

10. fatty-acid-CoA ligase (decanoate transport via vectoral Co-A coupling), EC 6.2.1.2, 6.2.1.3
   ATP [cytosol] + CoA [cytosol] + H+ [extracellular space] + Decanoate [extracellular space] → 2 H+ [cytosol] + AMP [cytosol] + PPi [cytosol] + Decanoyl-CoA [cytosol]
   Genes: QQR29184_1

11. fatty-acid-CoA ligase (dodecanoate transport via vectoral Co-A coupling), EC 6.2.1.2, 6.2.1.3
   ATP [cytosol] + CoA [cytosol] + H+ [extracellular space] + ddca [extracellular space] → 2 H+ [cytosol] + AMP [cytosol] + PPi [cytosol] + Lauroyl-CoA [cytosol]
   Genes: QQR29184_1

12. fatty-acid-CoA ligase (tetradecanoate transport via vectoral Co-A coupling), EC 6.2.1.2, 6.2.1.3
   ATP [cytosol] + CoA [cytosol] + H+ [extracellular space] + Myristic acid [extracellular space] → 2 H+ [cytosol] + AMP [cytosol] + PPi [cytosol] + Myristoyl-CoA [cytosol]
   Genes: QQR29184_1

13. fatty-acid-CoA ligase (tetradecenoate transport via vectoral Co-A coupling), EC 6.2.1.2, 6.2.1.3
   ATP [cytosol] + CoA [cytosol] + H+ [extracellular space] + tetradecenoate [extracellular space] → H+ [cytosol] + AMP [cytosol] + PPi [cytosol] + Tetradecenoyl-CoA [cytosol]
   Genes: QQR29184_1

14. fatty-acid-CoA ligase (hexadecanoate transport via vectoral Co-A coupling), EC 6.2.1.2, 6.2.1.3
   ATP [cytosol] + CoA [cytosol] + H+ [extracellular space] + Palmitate [extracellular space] → 2 H+ [cytosol] + AMP [cytosol] + PPi [cytosol] + Palmitoyl-CoA [cytosol]
   Genes: QQR29184_1

15. fatty-acid-CoA ligase (hexadecenoate transport via vectoral Co-A coupling), EC 6.2.1.2, 6.2.1.3
   ATP [cytosol] + CoA [cytosol] + H+ [extracellular space] + hexadecenoate [extracellular space] → H+ [cytosol] + AMP [cytosol] + PPi [cytosol] + Hexadecenoyl-CoA [cytosol]
   Genes: QQR29184_1

16. fatty-acid-CoA ligase (octadecanoate transport via vectoral Co-A coupling), EC 6.2.1.2, 6.2.1.3
   ATP [cytosol] + CoA [cytosol] + H+ [extracellular space] + ocdca [extracellular space] → 2 H+ [cytosol] + AMP [cytosol] + PPi [cytosol] + strcoa [cytosol]
   Genes: QQR29184_1

17. fatty-acid-CoA ligase (octadecenoate transport via vectoral Co-A coupling), EC 6.2.1.2, 6.2.1.3
   ATP [cytosol] + CoA [cytosol] + H+ [extracellular space] + octadecenoate [extracellular space] → H+ [cytosol] + AMP [cytosol] + PPi [cytosol] + Octadecenoyl-CoA [cytosol]
   Genes: QQR29184_1

18. fatty-acid-CoA ligase (hexanoate transport via vectoral Co-A coupling), EC 6.2.1.2, 6.2.1.3
   ATP [cytosol] + CoA [cytosol] + H+ [extracellular space] + Hexanoate [extracellular space] → 2 H+ [cytosol] + AMP [cytosol] + PPi [cytosol] + Hexanoyl-CoA [cytosol]
   Genes: QQR29184_1

19. fatty-acid-CoA ligase (octanoate transport via vectoral Co-A coupling), EC 6.2.1.2, 6.2.1.3
   ATP [cytosol] + CoA [cytosol] + H+ [extracellular space] + octanoate [extracellular space] → 2 H+ [cytosol] + AMP [cytosol] + PPi [cytosol] + Octanoyl-CoA [cytosol]
   Genes: QQR29184_1

20. octanoyl-CoA ligase, EC 6.2.1.2, 6.2.1.3
   ATP + CoA + octanoate → H+ + AMP + PPi + Octanoyl-CoA  (cytosol)
   Genes: QQR29184_1
   MetaNetX MNXR99205

21. fatty-acid--CoA ligase (octadecynoate), EC 6.2.1.2, 6.2.1.3
   ATP + CoA + octadecynoate → AMP + PPi + Octadecynoyl-CoA  (cytosol)
   Genes: QQR29184_1

22. acyl-coenzyme A ligase, EC 6.2.1.2, 6.2.1.3
   ATP + CoA + ocdca → H+ + AMP + PPi + strcoa  (cytosol)
   Genes: QQR29184_1
   MetaNetX MNXR99164

23. acyl-coenzyme A ligase, EC 6.2.1.2, 6.2.1.3
   ATP + CoA + ddca → H+ + AMP + PPi + Lauroyl-CoA  (cytosol)
   Genes: QQR29184_1
   MetaNetX MNXR120051

24. fatty-acid--CoA ligase (decanoate), peroxisomal, EC 6.2.1.2, 6.2.1.3
   ATP + CoA + Decanoate → H+ + AMP + PPi + Decanoyl-CoA  (cytosol)
   Genes: QQR29184_1
   MetaNetX MNXR118203

25. fatty-acid--CoA ligase (Iso-C16:1), EC 6.2.1.2, 6.2.1.3
   ATP + CoA + Fatty acid (Iso-C16:1) ⇌ H+ + AMP + PPi + Iso-C16:1 CoA  (cytosol)
   Genes: QQR29184_1

26. fatty-acid--CoA ligase (anteiso-C17:1), EC 6.2.1.2, 6.2.1.3
   ATP + CoA + Fatty acid (Anteiso-C17:1) ⇌ H+ + AMP + PPi + Anteiso-C17:1 CoA  (cytosol)
   Genes: QQR29184_1

27. fatty-acid--CoA ligase (Iso-C17:1), EC 6.2.1.2, 6.2.1.3
   ATP + CoA + Fatty acid (Iso-C17:1) ⇌ H+ + AMP + PPi + Iso-C17:1 CoA  (cytosol)
   Genes: QQR29184_1

28. fatty-acid--CoA ligase (Iso-C14:0), EC 6.2.1.2, 6.2.1.3
   ATP + CoA + fa1 → AMP + PPi + Iso-C14:0 CoA  (cytosol)
   Genes: QQR29184_1

29. fatty-acid--CoA ligase (anteiso-C15:0), EC 6.2.1.2, 6.2.1.3
   ATP + CoA + fa4 → AMP + PPi + Anteiso-C15:0 CoA  (cytosol)
   Genes: QQR29184_1

30. fatty-acid--CoA ligase (Iso-C15:0), EC 6.2.1.2, 6.2.1.3
   ATP + CoA + fa3 → AMP + PPi + Iso-C15:0 CoA  (cytosol)
   Genes: QQR29184_1

31. fatty-acid--CoA ligase (Iso-C16:0), EC 6.2.1.2, 6.2.1.3
   ATP + CoA + fa6 → AMP + PPi + Iso-C16:0 CoA  (cytosol)
   Genes: QQR29184_1

32. fatty-acid--CoA ligase (Iso-C17:0), EC 6.2.1.2, 6.2.1.3
   ATP + CoA + fa11 → AMP + PPi + Iso-C17:0 CoA  (cytosol)
   Genes: QQR29184_1

33. acyl coa transferase (c18:1(c9)), EC 6.2.1.2, 6.2.1.3
   ATP + CoA + Oleate → H+ + AMP + PPi + cis-octadec-9-enoyl-coa  (cytosol)
   Genes: QQR29184_1
   MetaNetX MNXR122919